A KEGG organism pathway
Organism: Mycetocola spongiae (Prokaryotes > Bacteria > Actinomycetota > Mycetocola) (part 1 of 2)
Derived from the reference map by orthology, which does not show that the pathway is active here.

Reaction sequence 1
1. beta-D-Glucose 6-phosphate <=> D-Glucono-1,5-lactone 6-phosphate. beta-D-Glucose 6-phosphate + NADP+ <=> D-Glucono-1,5-lactone 6-phosphate + NADPH + H+ (R02736, EC 1.1.1.363, 1.1.1.49). Catalysed by glucose-6-phosphate 1-dehydrogenase: zwf (KXZ72_03265). Alternatively: beta-D-Glucose 6-phosphate + NAD+ <=> D-Glucono-1,5-lactone 6-phosphate + NADH + H+ (R10907, EC 1.1.1.363). Catalysed by glucose-6-phosphate 1-dehydrogenase: zwf.
2. D-Glucono-1,5-lactone 6-phosphate <=> 6-Phospho-D-gluconate. D-Glucono-1,5-lactone 6-phosphate + H2O <=> 6-Phospho-D-gluconate (R02035, EC 3.1.1.31). Catalysed by 6-phosphogluconolactonase: pgl (KXZ72_03275).
3. 6-Phospho-D-gluconate <=> D-Ribulose 5-phosphate. 6-Phospho-D-gluconate + NADP+ <=> D-Ribulose 5-phosphate + CO2 + NADPH + H+ (R01528, EC 1.1.1.44). Catalysed by 6-phosphogluconate dehydrogenase: gnd (KXZ72_09640), gndA (KXZ72_13550). Alternatively: 6-Phospho-D-gluconate + NAD+ <=> D-Ribulose 5-phosphate + CO2 + NADH + H+ (R10221, EC 1.1.1.343). Catalysed by 6-phosphogluconate dehydrogenase: gnd, gndA.
4. D-Ribulose 5-phosphate <=> D-Xylulose 5-phosphate (R01529, EC 5.1.3.1). Catalysed by ribulose-phosphate 3-epimerase: rpe (KXZ72_02635).
5. From the product of step 3: D-Ribulose 5-phosphate <=> D-Ribose 5-phosphate. D-Ribose 5-phosphate <=> D-Ribulose 5-phosphate (R01056, EC 5.3.1.6). Catalysed by ribose 5-phosphate isomerase B: KXZ72_00975, KXZ72_07170, KXZ72_09170.
6. D-Ribose 5-phosphate + D-Xylulose 5-phosphate <=> Sedoheptulose 7-phosphate + D-Glyceraldehyde 3-phosphate. Sedoheptulose 7-phosphate + D-Glyceraldehyde 3-phosphate <=> D-Ribose 5-phosphate + D-Xylulose 5-phosphate (R01641, EC 2.2.1.1). Catalysed by transketolase: tkt (KXZ72_03250).
7. Sedoheptulose 7-phosphate + D-Glyceraldehyde 3-phosphate <=> D-Erythrose 4-phosphate + D-Fructose 6-phosphate (R08575, EC 2.2.1.2). Catalysed by transaldolase: tal (KXZ72_03255).
8. D-Erythrose 4-phosphate + D-Xylulose 5-phosphate <=> D-Fructose 6-phosphate + D-Glyceraldehyde 3-phosphate. D-Fructose 6-phosphate + D-Glyceraldehyde 3-phosphate <=> D-Erythrose 4-phosphate + D-Xylulose 5-phosphate (R01067, EC 2.2.1.1). Catalysed by transketolase: tkt.
9. D-Fructose 6-phosphate <=> alpha-D-Glucose 6-phosphate. alpha-D-Glucose 6-phosphate <=> D-Fructose 6-phosphate (R13199, EC 5.3.1.9). Catalysed by glucose-6-phosphate isomerase: KXZ72_03260.
10. alpha-D-Glucose 6-phosphate <=> beta-D-Glucose 6-phosphate (R02739, EC 5.3.1.9). Catalysed by glucose-6-phosphate isomerase: KXZ72_03260.

Reaction sequence 2
1. D-Ribulose 5-phosphate + Formaldehyde <=> D-arabino-Hex-3-ulose 6-phosphate (R05338, EC 4.1.2.43). Catalysed by 3-hexulose-6-phosphate synthase / 6-phospho-3-hexuloisomerase: KXZ72_11835.
2. D-arabino-Hex-3-ulose 6-phosphate <=> D-Fructose 6-phosphate (R05339, EC 5.3.1.27). Catalysed by 3-hexulose-6-phosphate synthase / 6-phospho-3-hexuloisomerase: KXZ72_11835.
3. D-Fructose 6-phosphate <=> D-Fructose 1,6-bisphosphate. ATP + D-Fructose 6-phosphate <=> ADP + D-Fructose 1,6-bisphosphate (R00756, EC 2.7.1.11). Catalysed by ATP-dependent phosphofructokinase / diphosphate-dependent phosphofructokinase: KXZ72_05340.
4. D-Fructose 1,6-bisphosphate <=> D-Glyceraldehyde 3-phosphate. D-Fructose 1,6-bisphosphate <=> Glycerone phosphate + D-Glyceraldehyde 3-phosphate (R01068, EC 4.1.2.13). Catalysed by fructose-bisphosphate aldolase, class II: fbaA (KXZ72_13835).

Reaction sequence 3
1. Acetyl-CoA <=> Acetyl phosphate. Acetyl-CoA + Orthophosphate <=> CoA + Acetyl phosphate (R00230, EC 2.3.1.8). Catalysed by phosphate acetyltransferase: pta (KXZ72_07555).
2. Acetyl phosphate <=> Acetate. ATP + Acetate <=> ADP + Acetyl phosphate (R00315, EC 2.7.2.1). Catalysed by acetate kinase: KXZ72_07550.

Reaction sequence 4 (genes listed for only part of it)
1. CO2 + D-Ribulose 1,5-bisphosphate <=> 3-Phospho-D-glycerate. Reaction R00024. No gene is listed for this step.
2. 3-Phospho-D-glycerate <=> 3-Phospho-D-glyceroyl phosphate. ATP + 3-Phospho-D-glycerate <=> ADP + 3-Phospho-D-glyceroyl phosphate (R01512, EC 2.7.2.3). Catalysed by phosphoglycerate kinase: KXZ72_03325.
3. 3-Phospho-D-glyceroyl phosphate <=> D-Glyceraldehyde 3-phosphate. D-Glyceraldehyde 3-phosphate + Orthophosphate + NAD+ <=> 3-Phospho-D-glyceroyl phosphate + NADH + H+ (R01061, EC 1.2.1.12). Catalysed by glyceraldehyde 3-phosphate dehydrogenase (phosphorylating): gap (KXZ72_03330), KXZ72_03920.
4. D-Glyceraldehyde 3-phosphate <=> Glycerone phosphate (R01015, EC 5.3.1.1). Catalysed by triosephosphate isomerase (TIM): tpiA (KXZ72_03320), KXZ72_07165.
5. D-Glyceraldehyde 3-phosphate + Glycerone phosphate <=> D-Fructose 1,6-bisphosphate. Reaction R01068 (fbaA), as in step 4 of reaction sequence 2.
6. D-Fructose 1,6-bisphosphate <=> D-Fructose 6-phosphate. D-Fructose 1,6-bisphosphate + H2O <=> D-Fructose 6-phosphate + Orthophosphate (R00762, EC 3.1.3.11). Catalysed by fructose-1,6-bisphosphatase II: KXZ72_13840, glpX (KXZ72_13845).
7. D-Fructose 6-phosphate + D-Glyceraldehyde 3-phosphate <=> D-Erythrose 4-phosphate + D-Xylulose 5-phosphate. Reaction R01067 (tkt), as in step 8 of reaction sequence 1.
8. D-Erythrose 4-phosphate + Glycerone phosphate <=> Sedoheptulose 1,7-bisphosphate. Sedoheptulose 1,7-bisphosphate <=> Glycerone phosphate + D-Erythrose 4-phosphate (R01829, EC 4.1.2.13). Catalysed by fructose-bisphosphate aldolase, class II: fbaA.
9. From the product of step 7: D-Erythrose 4-phosphate + D-Fructose 6-phosphate <=> Sedoheptulose 7-phosphate + D-Glyceraldehyde 3-phosphate. Reaction R08575 (tal), as in step 7 of reaction sequence 1.
10. From the product of step 8: Sedoheptulose 1,7-bisphosphate <=> Sedoheptulose 7-phosphate. Reaction R01845. No gene is listed for this step.
11. Sedoheptulose 7-phosphate + D-Glyceraldehyde 3-phosphate <=> D-Ribose 5-phosphate + D-Xylulose 5-phosphate. Reaction R01641 (tkt), as in step 6 of reaction sequence 1.
12. D-Ribose 5-phosphate <=> D-Ribulose 5-phosphate. Reaction R01056 (KXZ72_00975, KXZ72_07170, KXZ72_09170), as in step 5 of reaction sequence 1.
13. From the product of step 11: D-Xylulose 5-phosphate <=> D-Ribulose 5-phosphate. Reaction R01529 (rpe), as in step 4 of reaction sequence 1.
14. D-Ribulose 5-phosphate <=> D-Ribulose 1,5-bisphosphate. Reaction R01523. No gene is listed for this step.

Reaction sequence 5 (genes listed for only part of it)
1. Acetyl-CoA <=> Pyruvate. Reaction R01196 or R10866. No gene is listed for this step.
2. Pyruvate <=> Phosphoenolpyruvate. Reaction R00199 or R00206. No gene is listed for this step.
3. Phosphoenolpyruvate <=> Oxaloacetate. Reaction R00345. No gene is listed for this step.
  Alternative to steps 2-3: Pyruvate <=> Oxaloacetate. ATP + Pyruvate + HCO3- <=> ADP + Orthophosphate + Oxaloacetate (R00344, EC 6.4.1.1). Catalysed by pyruvate carboxylase: KXZ72_03775.
4. Oxaloacetate <=> (S)-Malate. (S)-Malate + NAD+ <=> Oxaloacetate + NADH + H+ (R00342, EC 1.1.1.37). Catalysed by malate dehydrogenase: KXZ72_10255.
5. (S)-Malate <=> Fumarate. (S)-Malate <=> Fumarate + H2O (R01082, EC 4.2.1.2). Catalysed by fumarate hydratase, class II: KXZ72_13800.
6. Fumarate <=> Succinate. Quinone + Succinate <=> Hydroquinone + Fumarate (R02164, EC 1.3.5.1). Catalysed by succinate dehydrogenase flavoprotein subunit: KXZ72_04390, sdhA (KXZ72_07070); succinate dehydrogenase iron-sulfur subunit: KXZ72_07075; succinate dehydrogenase cytochrome b subunit: sdhC (KXZ72_07060); succinate dehydrogenase membrane anchor subunit: KXZ72_07065.
7. Succinate <=> Succinyl-CoA. ATP + Succinate + CoA <=> ADP + Orthophosphate + Succinyl-CoA (R00405, EC 6.2.1.5). Catalysed by succinyl-CoA synthetase alpha subunit: sucD (KXZ72_12035); succinyl-CoA synthetase beta subunit: sucC (KXZ72_12030).
8. Succinyl-CoA <=> 2-Oxoglutarate. Reaction R01197. No gene is listed for this step.
9. 2-Oxoglutarate <=> Isocitrate. Isocitrate + NADP+ <=> 2-Oxoglutarate + CO2 + NADPH + H+ (R00267, EC 1.1.1.42). Catalysed by isocitrate dehydrogenase: KXZ72_12120.
10. Isocitrate <=> cis-Aconitate. Isocitrate <=> cis-Aconitate + H2O (R01900, EC 4.2.1.3). Catalysed by aconitate hydratase: acnA (KXZ72_02150).
11. cis-Aconitate <=> Citrate. Citrate <=> cis-Aconitate + H2O (R01325, EC 4.2.1.3). Catalysed by aconitate hydratase: acnA.
12. Citrate <=> (3S)-Citryl-CoA. Reaction R01322. No gene is listed for this step.
13. (3S)-Citryl-CoA <=> Oxaloacetate + Acetyl-CoA. Reaction R00354. No gene is listed for this step.

Reaction sequence 6 (genes listed for only part of it)
1. Oxaloacetate + Propanoyl-CoA <=> 2-Methylcitrate. Reaction R00931. No gene is listed for this step.
2. 2-Methylcitrate <=> 2-Methyl-trans-aconitate. Reaction R11263. No gene is listed for this step.
3. 2-Methyl-trans-aconitate <=> (Z)-But-2-ene-1,2,3-tricarboxylate. Reaction R11264. No gene is listed for this step.
  Alternative to steps 2-3: 2-Methylcitrate <=> (Z)-But-2-ene-1,2,3-tricarboxylate. 2-Methylcitrate <=> (Z)-But-2-ene-1,2,3-tricarboxylate + H2O (R04424, EC 4.2.1.79). Catalysed by 2-methylcitrate dehydratase: KXZ72_02890.
4. (Z)-But-2-ene-1,2,3-tricarboxylate <=> (2S,3R)-3-Hydroxybutane-1,2,3-tricarboxylate. (2S,3R)-3-Hydroxybutane-1,2,3-tricarboxylate <=> (Z)-But-2-ene-1,2,3-tricarboxylate + H2O (R04425, EC 4.2.1.99). Catalysed by aconitate hydratase A / 2-methylisocitrate dehydratase: acnA.
5. (2S,3R)-3-Hydroxybutane-1,2,3-tricarboxylate <=> Succinate. (2S,3R)-3-Hydroxybutane-1,2,3-tricarboxylate <=> Pyruvate + Succinate (R00409, EC 4.1.3.30). Catalysed by isocitrate/methylisocitrate lyase: aceA (KXZ72_04010).
6. Succinate <=> Fumarate. Reaction R02164 (KXZ72_04390, sdhA, KXZ72_07075, sdhC, KXZ72_07065), as in step 6 of reaction sequence 5.
7. Fumarate <=> (S)-Malate. Reaction R01082 (KXZ72_13800), as in step 5 of reaction sequence 5.
8. (S)-Malate <=> Oxaloacetate. Reaction R00342 (KXZ72_10255), as in step 4 of reaction sequence 5. Alternatively: (S)-Malate + Quinone <=> Oxaloacetate + Hydroquinone (R00361, EC 1.1.5.4). Catalysed by malate dehydrogenase (quinone): KXZ72_07480.

Reaction sequence 7 (genes listed for only part of it)
1. D-Gluconic acid <=> 2-Dehydro-3-deoxy-D-gluconate. Reaction R01538. No gene is listed for this step.
2. 2-Dehydro-3-deoxy-D-gluconate <=> 2-Dehydro-3-deoxy-6-phospho-D-gluconate. ATP + 2-Dehydro-3-deoxy-D-gluconate <=> ADP + 2-Dehydro-3-deoxy-6-phospho-D-gluconate (R01541, EC 2.7.1.45). Catalysed by 2-dehydro-3-deoxygluconokinase: KXZ72_07805.
3. 2-Dehydro-3-deoxy-6-phospho-D-gluconate <=> D-Glyceraldehyde 3-phosphate + Pyruvate (R05605, EC 4.1.2.14). Catalysed by 2-dehydro-3-deoxyphosphogluconate aldolase / (4S)-4-hydroxy-2-oxoglutarate aldolase: KXZ72_07790.
4. D-Glyceraldehyde 3-phosphate <=> 3-Phospho-D-glyceroyl phosphate. Reaction R01061 (gap, KXZ72_03920), as in step 3 of reaction sequence 4.
5. 3-Phospho-D-glyceroyl phosphate <=> 3-Phospho-D-glycerate. Reaction R01512 (KXZ72_03325), as in step 2 of reaction sequence 4.

Further reactions
  Acetyl-CoA <=> Malonyl-CoA. ATP + Acetyl-CoA + HCO3- <=> ADP + Orthophosphate + Malonyl-CoA (R00742, EC 6.4.1.2). Catalysed by acetyl-CoA/propionyl-CoA/long-chain acyl-CoA carboxylase, biotin carboxylase, biotin carboxyl carrier protein: KXZ72_04910, KXZ72_06880.
  Propenoyl-CoA <=> Propanoyl-CoA. Propanoyl-CoA + NADP+ <=> Propenoyl-CoA + NADPH + H+ (R00919, EC 1.3.1.-). Catalysed by acrylyl-CoA reductase (NADPH): KXZ72_09250.
  Propanoyl-CoA <=> (S)-Methylmalonyl-CoA. ATP + Propanoyl-CoA + HCO3- <=> ADP + Orthophosphate + (S)-Methylmalonyl-CoA (R01859, EC 6.4.1.3). Catalysed by acetyl-CoA/propionyl-CoA/long-chain acyl-CoA carboxylase, biotin carboxylase, biotin carboxyl carrier protein: KXZ72_04910, KXZ72_06880; propionyl-CoA/long-chain acyl-CoA carboxylase carboxyl transferase subunit: KXZ72_06845.
  Acetoacetyl-CoA <=> Acetyl-CoA. 2 Acetyl-CoA <=> CoA + Acetoacetyl-CoA (R00238, EC 2.3.1.16, 2.3.1.9). Catalysed by acetyl-CoA C-acetyltransferase: KXZ72_02545; acetyl-CoA acyltransferase: KXZ72_02180.
  Catechol <=> 2-Hydroxymuconate semialdehyde. Catechol + Oxygen <=> 2-Hydroxymuconate semialdehyde (R00816, EC 1.13.11.2). Catalysed by catechol 2,3-dioxygenase: KXZ72_07830.
  4-Methylcatechol <=> 2-Hydroxy-5-methyl-cis,cis-muconic semialdehyde. 4-Methylcatechol + Oxygen <=> 2-Hydroxy-5-methyl-cis,cis-muconic semialdehyde (R05295, EC 1.13.11.2). Catalysed by catechol 2,3-dioxygenase: KXZ72_07830.
  Oxaloacetate + Acetyl-CoA <=> Citrate. Citrate + CoA <=> Acetyl-CoA + H2O + Oxaloacetate (R00351, EC 2.3.3.1). Catalysed by citrate synthase: KXZ72_14040.
  Isocitrate <=> Oxalosuccinate. Isocitrate + NADP+ <=> Oxalosuccinate + NADPH + H+ (R01899, EC 1.1.1.42). Catalysed by isocitrate dehydrogenase: KXZ72_12120.
  Oxalosuccinate <=> 2-Oxoglutarate. Oxalosuccinate <=> 2-Oxoglutarate + CO2 (R00268, EC 1.1.1.42). Catalysed by isocitrate dehydrogenase: KXZ72_12120.
  2-Oxoglutarate <=> L-Glutamate. L-Glutamate + NADP+ + H2O <=> 2-Oxoglutarate + Ammonia + NADPH + H+ (R00248, EC 1.4.1.13, 1.4.1.4). Catalysed by glutamate dehydrogenase (NADP+): gdhA (KXZ72_08955); glutamate synthase (NADPH) large chain: gltB (KXZ72_02700); glutamate synthase (NADPH) small chain: KXZ72_02705.
  5-Aminopentanoate <=> 5-Oxopentanoate. 5-Aminopentanoate + 2-Oxoglutarate <=> 5-Oxopentanoate + L-Glutamate (R02274, EC 2.6.1.48). Catalysed by 4-aminobutyrate aminotransferase / (S)-3-amino-2-methylpropionate transaminase / 5-aminovalerate transaminase: gabT (KXZ72_07985).
  5-Oxopentanoate <=> Glutarate. 5-Oxopentanoate + NAD+ + H2O <=> Glutarate + NADH + H+ (R02401, EC 1.2.1.20). Catalysed by succinate-semialdehyde dehydrogenase / glutarate-semialdehyde dehydrogenase: KXZ72_07980.
  Glutaryl-CoA <=> Crotonoyl-CoA. Glutaryl-CoA + Electron-transferring flavoprotein <=> Crotonoyl-CoA + Reduced electron-transferring flavoprotein + CO2 (R02488, EC 1.3.8.6). Catalysed by glutaryl-CoA dehydrogenase: KXZ72_06670.
  Glycine <=> L-Serine. 5,10-Methylenetetrahydrofolate + Glycine + H2O <=> Tetrahydrofolate + L-Serine (R00945, EC 2.1.2.1). Catalysed by glycine hydroxymethyltransferase: KXZ72_12315.
  D-Glycerate <=> 2-Phospho-D-glycerate. D-Glycerate + ATP <=> 2-Phospho-D-glycerate + ADP (R08572, EC 2.7.1.165). Catalysed by glycerate 2-kinase: KXZ72_13345.
  2-Phospho-D-glycerate <=> Phosphoenolpyruvate. 2-Phospho-D-glycerate <=> Phosphoenolpyruvate + H2O (R00658, EC 4.2.1.11). Catalysed by enolase 1/2/3: eno (KXZ72_13670).
  trans-Cinnamate <=> cis-3-(3-Carboxyethenyl)-3,5-cyclohexadiene-1,2-diol. trans-Cinnamate + Oxygen + NADH + H+ <=> cis-3-(3-Carboxyethenyl)-3,5-cyclohexadiene-1,2-diol + NAD+ (R06783, EC 1.14.12.19). Catalysed by 3-phenylpropionate/trans-cinnamate dioxygenase ferredoxin component: KXZ72_03225.
  4-Methylbenzyl alcohol <=> p-Tolualdehyde. 4-Methylbenzyl alcohol + NAD+ <=> p-Tolualdehyde + NADH + H+ (R05282, EC 1.1.1.90). Catalysed by aryl-alcohol dehydrogenase: KXZ72_01175.
  2-Methylbenzyl alcohol <=> 2-Methylbenzaldehyde. 2-Methylbenzyl alcohol + NAD+ <=> 2-Methylbenzaldehyde + NADH + H+ (R05348, EC 1.1.1.90). Catalysed by aryl-alcohol dehydrogenase: KXZ72_01175.
  3-Methylbenzyl alcohol <=> 3-Methylbenzaldehyde. 3-Methylbenzyl alcohol + NAD+ <=> 3-Methylbenzaldehyde + NADH + H+ (R05347, EC 1.1.1.90). Catalysed by aryl-alcohol dehydrogenase: KXZ72_01175.
  2-(1,2-Epoxy-1,2-dihydrophenyl)acetyl-CoA <=> 2-Oxepin-2(3H)-ylideneacetyl-CoA (R09837, EC 5.3.3.18). Catalysed by 2-(1,2-epoxy-1,2-dihydrophenyl)acetyl-CoA isomerase: KXZ72_09235.
  3-Oxo-5,6-dehydrosuberyl-CoA <=> 5-Carboxy-2-pentenoyl-CoA. 3-Oxo-5,6-dehydrosuberyl-CoA + CoA <=> 5-Carboxy-2-pentenoyl-CoA + Acetyl-CoA (R09839, EC 2.3.1.223). Catalysed by 2-(1,2-epoxy-1,2-dihydrophenyl)acetyl-CoA isomerase: KXZ72_09235.
  (3S)-3-Hydroxyadipyl-CoA <=> 3-Oxoadipyl-CoA. (3S)-3-Hydroxyadipyl-CoA + NAD+ <=> 3-Oxoadipyl-CoA + NADH + H+ (R06941, EC 1.1.1.157). Catalysed by 3-hydroxybutyryl-CoA dehydrogenase: KXZ72_05150, KXZ72_08410, KXZ72_09165.
  3-Oxoadipyl-CoA <=> Succinyl-CoA. Succinyl-CoA + Acetyl-CoA <=> CoA + 3-Oxoadipyl-CoA (R00829, EC 2.3.1.16). Catalysed by acetyl-CoA acyltransferase: KXZ72_02180.
  Acetate <=> Acetyl-CoA. ATP + Acetate + CoA <=> AMP + Diphosphate + Acetyl-CoA (R00235, EC 6.2.1.1). Catalysed by acetyl-CoA synthetase: KXZ72_04115, acs (KXZ72_07425), acs (KXZ72_10250).
  10-Formyltetrahydrofolate <=> 5,10-Methenyltetrahydrofolate. 5,10-Methenyltetrahydrofolate + H2O <=> 10-Formyltetrahydrofolate + H+ (R01655, EC 3.5.4.9). Catalysed by methylenetetrahydrofolate dehydrogenase (NADP+) / methenyltetrahydrofolate cyclohydrolase: KXZ72_12320.
  5,10-Methenyltetrahydrofolate <=> 5,10-Methylenetetrahydrofolate. 5,10-Methylenetetrahydrofolate + NADP+ <=> 5,10-Methenyltetrahydrofolate + NADPH (R01220, EC 1.5.1.5). Catalysed by methylenetetrahydrofolate dehydrogenase (NADP+) / methenyltetrahydrofolate cyclohydrolase: KXZ72_12320.
  (2R)-3-Sulfolactate <=> 3-Sulfopyruvate. (2R)-3-Sulfolactate + NAD+ <=> 3-Sulfopyruvate + NADH + H+ (R07136, EC 1.1.1.37). Catalysed by malate dehydrogenase: KXZ72_10255.
  L-Aspartate <=> 4-Phospho-L-aspartate. ATP + L-Aspartate <=> ADP + 4-Phospho-L-aspartate (R00480, EC 2.7.2.4). Catalysed by aspartate kinase: KXZ72_07500.
  4-Phospho-L-aspartate <=> L-Aspartate 4-semialdehyde. L-Aspartate 4-semialdehyde + Orthophosphate + NADP+ <=> 4-Phospho-L-aspartate + NADPH + H+ (R02291, EC 1.2.1.11). Catalysed by aspartate-semialdehyde dehydrogenase: KXZ72_07495.
  2-Hydroxy-5-carboxymethylmuconate semialdehyde <=> 5-Carboxymethyl-2-hydroxymuconate. 2-Hydroxy-5-carboxymethylmuconate semialdehyde + NAD+ + H2O <=> 5-Carboxymethyl-2-hydroxymuconate + NADH + H+ (R04418, EC 1.2.1.60). Catalysed by 5-carboxymethyl-2-hydroxymuconic-semialdehyde dehydrogenase: hpaE (KXZ72_12190).
  Ascorbate <=> L-Ascorbate 6-phosphate. Protein N(pi)-phospho-L-histidine + Ascorbate <=> Protein histidine + L-Ascorbate 6-phosphate (R07671, EC 2.7.1.194). Catalysed by ascorbate PTS system EIIA or EIIAB component: KXZ72_07040; ascorbate PTS system EIIB component: KXZ72_07035.
  D-Galacturonate <=> D-Tagaturonate (R01983, EC 5.3.1.12). Catalysed by glucuronate isomerase: uxaC (KXZ72_13570).
  Benzyl alcohol <=> Benzaldehyde. Benzyl alcohol + NAD+ <=> Benzaldehyde + NADH + H+ (R01763, EC 1.1.1.90). Catalysed by aryl-alcohol dehydrogenase: KXZ72_01175.
  Acetaldehyde <=> Acetate. Acetaldehyde + NAD+ + H2O <=> Acetate + NADH + H+ (R00710, EC 1.2.1.3). Catalysed by aldehyde dehydrogenase (NAD+): KXZ72_13655.
  Acetaldehyde <=> Acetate. Acetaldehyde + NADP+ + H2O <=> Acetate + NADPH + H+ (R00711, EC 1.2.1.-). Catalysed by aldehyde dehydrogenase: KXZ72_01295.
  (S)-Malate <=> Glyoxylate. (S)-Malate + CoA <=> Acetyl-CoA + H2O + Glyoxylate (R00472, EC 2.3.3.9). Catalysed by malate synthase: aceB (KXZ72_04005).
  Pyruvate <=> Phosphoenolpyruvate. ATP + Pyruvate <=> ADP + Phosphoenolpyruvate (R00200, EC 2.7.1.40). Catalysed by pyruvate kinase: pyk (KXZ72_02710).
  Pyruvate <=> Acetyl-CoA. Pyruvate + CoA + NAD+ <=> Acetyl-CoA + CO2 + NADH + H+ (R00209, EC 1.2.1.104). Catalysed by pyruvate dehydrogenase E1 component subunit alpha: pdhA (KXZ72_12465); pyruvate dehydrogenase E1 component subunit beta: KXZ72_12470; pyruvate dehydrogenase E1 component: aceE (KXZ72_01900); dihydrolipoyl dehydrogenase: lpdA (KXZ72_02040); pyruvate dehydrogenase E2 component (dihydrolipoyllysine-residue acetyltransferase): KXZ72_02035, KXZ72_12475.
  Pyruvate + Succinate semialdehyde <=> 2,4-Dihydroxyhept-2-enedioate. Succinate semialdehyde + Pyruvate <=> 2,4-Dihydroxyhept-2-enedioate (R01647, EC 4.1.2.52). Catalysed by 4-hydroxy-2-oxoheptanedioate aldolase: KXZ72_12215.

This pathway is Microbial metabolism in diverse environments - Mycetocola spongiae.
KEGG pathway mspo01120
Class: Pathway map
